One subsystem of 1350_or_mb1_mdr_rdr_dp_mb2_lib_bz_fix (JorgeAEP/JorgeEspejel_MasterThesis), a genome-scale metabolic model of an organism or community that the file does not name: 5 reactions and 6 genes.
The model file names no subsystems; reactions are grouped by the subsystem or pathway that their identifiers have in BiGG, VMH, KEGG or MetaCyc, so a group may be only a fragment of its pathway.

1. Glycerol-3-phosphate dehydrogenase (FAD), EC 1.1.5.3, 1.1.99.5
   Flavin adenine dinucleotide oxidized + Glycerol 3-phosphate <-> Dihydroxyacetone phosphate + Flavin adenine dinucleotide reduced  (cytosol)
   Genes: PHODBB_00676

2. Isobutyryl-CoA mutase, EC 5.4.99.13
   Butanoyl-CoA <-> Isobutyryl-CoA  (cytosol)

3. Inositol 2-dehydrogenase, EC 1.1.1.18
   Myo-Inositol + Nicotinamide adenine dinucleotide -> 2-Inosose + H+ + Nicotinamide adenine dinucleotide - reduced  (cytosol)
   Genes: PHODBB_01570 or PHODBB_01594

4. 3-oxoacid CoA-transferase (Succinyl-CoA: acetoacetate), EC 2.8.3.5
   Acetoacetate + Succinyl-CoA <-> Acetoacetyl-CoA + Succinate  (cytosol)
   Genes: PHODBB_00751 or (PHODBB_00751 and PHODBB_00752)

5. Fumarate reductase / succinate dehydrogenase (irreversible) (periplasmic, membrane potential dissipating)
   2 H+ [periplasm] + Menaquinone 8 [cytosol] + Succinate [cytosol] -> Fumarate [cytosol] + 2 H+ [cytosol] + Menaquinol 8 [cytosol]
   Genes: PHODBB_01537

Genes: PHODBB_01537, PHODBB_00676, PHODBB_01570, PHODBB_01594, PHODBB_00751, PHODBB_00752

Subsystem: Central Metabolism